A KEGG organism pathway
Organism: Haloterrigena turkmenica (Prokaryotes > Archaea > Methanobacteriota > Haloterrigena) (part 2 of 7)
Genes are placed on KEGG's reference pathway by orthology. The organism may not use every step.

[Reaction sequence 15]
9) From the product of step 7: D-Ribulose 1,5-bisphosphate <=> D-Ribulose 1-phosphate. D-Ribulose 1,5-bisphosphate + H2O <=> D-Ribulose 1-phosphate + Orthophosphate (R13090, EC 3.1.3.109). Catalysed by ribulose-1,5-bisphosphate 5-phosphatase: Htur_2785.
10) D-Ribulose 1-phosphate <=> Glycerone phosphate. D-Ribulose 1-phosphate <=> Glycerone phosphate + Glycolaldehyde (R12696, EC 4.1.2.-). Catalysed by ribulose 1-phosphate aldolase: Htur_2784.

[Reaction sequence 16]
1) Lycopene <=> Dihydroisopentenyldehydrorhodopin. Dimethylallyl diphosphate + Lycopene + H2O <=> Dihydroisopentenyldehydrorhodopin + Diphosphate (R12285, EC 2.5.1.150). Catalysed by lycopene elongase/hydratase (dihydrobisanhydrobacterioruberin-forming): Htur_2703.
2) Dihydroisopentenyldehydrorhodopin <=> Isopentenyldehydrorhodopin. Dihydroisopentenyldehydrorhodopin + Acceptor <=> Isopentenyldehydrorhodopin + Reduced acceptor (R12708, EC 1.3.99.37). Catalysed by 1-hydroxy-2-isopentenylcarotenoid 3,4-desaturase: Htur_2704.
3) Isopentenyldehydrorhodopin <=> Dihydrobisanhydrobacterioruberin. Dimethylallyl diphosphate + Isopentenyldehydrorhodopin + H2O <=> Dihydrobisanhydrobacterioruberin + Diphosphate (R12286, EC 2.5.1.150). Catalysed by lycopene elongase/hydratase (dihydrobisanhydrobacterioruberin-forming): Htur_2703.
4) Dihydrobisanhydrobacterioruberin <=> Bisanhydrobacterioruberin. Dihydrobisanhydrobacterioruberin + Acceptor <=> Bisanhydrobacterioruberin + Reduced acceptor (R12709, EC 1.3.99.37). Catalysed by 1-hydroxy-2-isopentenylcarotenoid 3,4-desaturase: Htur_2704.
5) Bisanhydrobacterioruberin <=> Monoanhydrobacterioruberin. Monoanhydrobacterioruberin <=> Bisanhydrobacterioruberin + H2O (R12712, EC 4.2.1.161). Catalysed by bisanhydrobacterioruberin hydratase: Htur_2702.
6) Monoanhydrobacterioruberin <=> Bacterioruberin. Bacterioruberin <=> Monoanhydrobacterioruberin + H2O (R12711, EC 4.2.1.161). Catalysed by bisanhydrobacterioruberin hydratase: Htur_2702.

[Reaction sequence 17]
1) UMP <=> UDP. ATP + UMP <=> ADP + UDP (R00158, EC 2.7.4.22). Catalysed by uridylate kinase: Htur_3479.
2) UDP <=> UTP. ATP + UDP <=> ADP + UTP (R00156, EC 2.7.4.6). Catalysed by nucleoside-diphosphate kinase: Htur_2524.
3) UTP <=> CTP. ATP + UTP + Ammonia <=> ADP + Orthophosphate + CTP (R00571, EC 6.3.4.2). Catalysed by CTP synthase: Htur_0760. Alternatively: ATP + UTP + L-Glutamine + H2O <=> ADP + Orthophosphate + CTP + L-Glutamate (R00573, EC 6.3.4.2). Catalysed by CTP synthase: Htur_0760.
4) CTP <=> CDP. ATP + CDP <=> ADP + CTP (R00570, EC 2.7.4.6). Catalysed by nucleoside-diphosphate kinase: Htur_2524.

[Reaction sequence 18]
1) L-Glutamate <=> LysW-L-glutamate. L-Glutamate + alpha-Aminoadipate carrier protein LysW + ATP <=> LysW-L-glutamate + ADP + Orthophosphate (R10929, EC 6.3.2.60). Catalysed by glutamate---[amino group carrier protein] ligase: Htur_0328.
2) LysW-L-glutamate <=> LysW-L-glutamyl 5-phosphate. LysW-L-glutamate + ATP <=> LysW-L-glutamyl 5-phosphate + ADP (R10930, EC 2.7.2.19). Catalysed by [amino group carrier protein]-L-2-aminoadipate/L-glutamate 6-kinase: Htur_0326.
3) LysW-L-glutamyl 5-phosphate <=> LysW-L-glutamate 5-semialdehyde. LysW-L-glutamyl 5-phosphate + NADPH + H+ <=> LysW-L-glutamate 5-semialdehyde + NADP+ + Orthophosphate (R10931, EC 1.2.1.106). Catalysed by [amino group carrier protein]-6-phospho-L-2-aminoadipate/5-phospho-L-glutamate reductase: Htur_0327.
4) LysW-L-glutamate 5-semialdehyde <=> LysW-L-ornithine. LysW-L-glutamate 5-semialdehyde + L-Glutamate <=> LysW-L-ornithine + 2-Oxoglutarate (R10932, EC 2.6.1.-). Catalysed by [amino-group carrier protein]-gamma-(L-lysyl/L-ornithyl)-L-glutamate aminotransferase: Htur_0325.
5) LysW-L-ornithine <=> L-Ornithine. LysW-L-ornithine + H2O <=> L-Ornithine + alpha-Aminoadipate carrier protein LysW (R10933, EC 3.5.1.132). Catalysed by [amino group carrier protein]-lysine/ornithine hydrolase: Htur_0324.

[Reaction sequence 19]
1) GTP <=> (8S)-3',8-Cyclo-7,8-dihydroguanosine 5'-triphosphate. GTP + S-Adenosyl-L-methionine + Reduced acceptor <=> (8S)-3',8-Cyclo-7,8-dihydroguanosine 5'-triphosphate + 5'-Deoxyadenosine + L-Methionine + Acceptor (R09394, EC 4.1.99.22). Catalysed by GTP 3',8-cyclase: Htur_2557.
2) (8S)-3',8-Cyclo-7,8-dihydroguanosine 5'-triphosphate <=> Precursor Z. (8S)-3',8-Cyclo-7,8-dihydroguanosine 5'-triphosphate + H2O <=> Precursor Z + Diphosphate (R11372, EC 4.6.1.17). Catalysed by cyclic pyranopterin monophosphate synthase: Htur_2451.
3) Precursor Z <=> Molybdopterin. Precursor Z + 2 Thiocarboxy-[sulfur-carrier protein] <=> Molybdopterin + 2 Sulfur-carrier protein (R09395, EC 2.8.1.12). Catalysed by molybdopterin synthase catalytic subunit: Htur_3481.
4) Molybdopterin <=> Adenylated molybdopterin. ATP + Molybdopterin <=> Diphosphate + Adenylated molybdopterin (R09726, EC 2.7.7.75). Catalysed by molybdopterin adenylyltransferase: Htur_0423, Htur_0764.
5) Adenylated molybdopterin <=> Molybdoenzyme molybdenum cofactor. Adenylated molybdopterin + Molybdate <=> Molybdoenzyme molybdenum cofactor + AMP + H2O (R09735, EC 2.10.1.1). Catalysed by molybdopterin molybdotransferase: Htur_3099, Htur_3237, Htur_3925.

[Reaction sequence 20]
1) Pimeloyl-[acyl-carrier protein] <=> 8-Amino-7-oxononanoate. Pimeloyl-[acyl-carrier protein] + L-Alanine <=> 8-Amino-7-oxononanoate + Acyl-carrier protein + CO2 (R10124, EC 2.3.1.47). Catalysed by 8-amino-7-oxononanoate synthase: Htur_1910.
2) New starting compound: Pimeloyl-CoA <=> 8-Amino-7-oxononanoate. Pimeloyl-CoA + L-Alanine <=> 8-Amino-7-oxononanoate + CoA + CO2 (R03210, EC 2.3.1.47). Catalysed by 8-amino-7-oxononanoate synthase: Htur_1910.
3) 8-Amino-7-oxononanoate <=> 8-Amino-7-(carboxyamino)nonanoate. 8-Amino-7-oxononanoate + Protein lysine + CO2 <=> 8-Amino-7-(carboxyamino)nonanoate + [Protein]-(S)-2-amino-6-oxohexanoate (R12935, EC 2.6.1.121). Catalysed by 8-amino-7-oxononanoate carboxylating dehydrogenase: Htur_1909.
4) 8-Amino-7-(carboxyamino)nonanoate <=> Dethiobiotin. 8-Amino-7-(carboxyamino)nonanoate + ATP <=> Dethiobiotin + ADP + Orthophosphate (R12934, EC 6.3.3.3). Catalysed by dethiobiotin synthetase: Htur_1911.
5) Dethiobiotin <=> Biotin. Dethiobiotin + Sulfur donor + 2 S-Adenosyl-L-methionine + 2 e- + 2 H+ <=> Biotin + 2 L-Methionine + 2 5'-Deoxyadenosine (R01078, EC 2.8.1.6). Catalysed by biotin synthase: Htur_1908.

[Reaction sequence 21 (genes listed for only part of it)]
1) Glycine + NAD+ <=> ADP-5-ethyl-4-methylthiazole-2-carboxylate. NAD+ + Glycine + Hydrogen sulfide <=> Nicotinamide + ADP-5-ethyl-4-methylthiazole-2-carboxylate + 3 H2O (R12026, EC 2.4.2.59). Catalysed by sulfide-dependent adenosine diphosphate thiazole synthase: Htur_1462.
2) ADP-5-ethyl-4-methylthiazole-2-carboxylate <=> 2-(2-Carboxy-4-methylthiazol-5-yl)ethyl phosphate. Reaction R10711. No gene is listed for this step.
3) New starting compound: Aminoimidazole ribotide <=> 4-Amino-2-methyl-5-(phosphooxymethyl)pyrimidine. Aminoimidazole ribotide + S-Adenosyl-L-methionine <=> 4-Amino-2-methyl-5-(phosphooxymethyl)pyrimidine + 5'-Deoxyadenosine + L-Methionine + Formate + CO (R03472, EC 4.1.99.17). Catalysed by phosphomethylpyrimidine synthase: Htur_1332.
4) 4-Amino-2-methyl-5-(phosphooxymethyl)pyrimidine <=> 4-Amino-5-hydroxymethyl-2-methylpyrimidine diphosphate. ATP + 4-Amino-2-methyl-5-(phosphooxymethyl)pyrimidine <=> ADP + 4-Amino-5-hydroxymethyl-2-methylpyrimidine diphosphate (R04509, EC 2.7.4.7). Catalysed by hydroxymethylpyrimidine kinase / phosphomethylpyrimidine kinase / thiamine-phosphate diphosphorylase: Htur_3232.
5) 4-Amino-5-hydroxymethyl-2-methylpyrimidine diphosphate + 2-(2-Carboxy-4-methylthiazol-5-yl)ethyl phosphate <=> Thiamin monophosphate. 4-Amino-5-hydroxymethyl-2-methylpyrimidine diphosphate + 2-(2-Carboxy-4-methylthiazol-5-yl)ethyl phosphate <=> Thiamin monophosphate + Diphosphate + CO2 (R10712, EC 2.5.1.3). Catalysed by thiamine-phosphate pyrophosphorylase: Htur_0246; hydroxymethylpyrimidine kinase / phosphomethylpyrimidine kinase / thiamine-phosphate diphosphorylase: Htur_3232.
6) Thiamin monophosphate <=> Thiamin diphosphate. ATP + Thiamin monophosphate <=> ADP + Thiamin diphosphate (R00617, EC 2.7.4.16). Catalysed by thiamine-monophosphate kinase: Htur_3484.

[Reaction sequence 22]
1) IMP <=> N6-(1,2-Dicarboxyethyl)-AMP. GTP + IMP + L-Aspartate <=> GDP + Orthophosphate + N6-(1,2-Dicarboxyethyl)-AMP (R01135, EC 6.3.4.4). Catalysed by adenylosuccinate synthase: Htur_1057.
2) N6-(1,2-Dicarboxyethyl)-AMP <=> AMP. N6-(1,2-Dicarboxyethyl)-AMP <=> Fumarate + AMP (R01083, EC 4.3.2.2). Catalysed by adenylosuccinate lyase: Htur_0786.
3) AMP <=> ADP. ATP + AMP <=> 2 ADP (R00127, EC 2.7.4.3). Catalysed by adenylate kinase: Htur_2252; adenylate kinase: Htur_1901.
4) ADP <=> ATP. ATP + NDP <=> ADP + Nucleoside triphosphate (R00331, EC 2.7.4.6). Catalysed by nucleoside-diphosphate kinase: Htur_2524.

[Reaction sequence 23 (genes listed for only part of it)]
1) L-Histidine <=> Urocanate. L-Histidine <=> Urocanate + Ammonia (R01168, EC 4.3.1.3). Catalysed by histidine ammonia-lyase: Htur_4040, Htur_4104.
2) Urocanate <=> 4-Imidazolone-5-propanoate. 4-Imidazolone-5-propanoate <=> Urocanate + H2O (R02914, EC 4.2.1.49). Catalysed by urocanate hydratase: Htur_4043, Htur_4107.
3) 4-Imidazolone-5-propanoate <=> N-Formimino-L-glutamate. 4-Imidazolone-5-propanoate + H2O <=> N-Formimino-L-glutamate (R02288, EC 3.5.2.7). Catalysed by imidazolonepropionase: Htur_4041, Htur_4105.
4) N-Formimino-L-glutamate <=> N-Formyl-L-glutamate. Reaction R02286. No gene is listed for this step.
5) N-Formyl-L-glutamate <=> L-Glutamate. Reaction R00525. No gene is listed for this step.
* Alternative to steps 4-5: N-Formimino-L-glutamate <=> L-Glutamate. N-Formimino-L-glutamate + H2O <=> L-Glutamate + Formamide (R02285, EC 3.5.3.8). Catalysed by formiminoglutamase: Htur_4042, Htur_4106.

[Reaction sequence 24]
1) beta-D-Glucose 6-phosphate <=> D-Glucono-1,5-lactone 6-phosphate. beta-D-Glucose 6-phosphate + NAD+ <=> D-Glucono-1,5-lactone 6-phosphate + NADH + H+ (R10907, EC 1.1.1.388). Catalysed by NAD+ dependent glucose-6-phosphate dehydrogenase: Htur_0435, Htur_0833, Htur_4212, Htur_4433.
2) D-Glucono-1,5-lactone 6-phosphate <=> 6-Phospho-D-gluconate. D-Glucono-1,5-lactone 6-phosphate + H2O <=> 6-Phospho-D-gluconate (R02035, EC 3.1.1.31). Catalysed by 6-phosphogluconolactonase: Htur_4202, Htur_4427.
3) 6-Phospho-D-gluconate <=> D-Ribulose 5-phosphate. 6-Phospho-D-gluconate + NADP+ <=> D-Ribulose 5-phosphate + CO2 + NADPH + H+ (R01528, EC 1.1.1.44). Catalysed by 6-phosphogluconate dehydrogenase: Htur_3388. Alternatively: 6-Phospho-D-gluconate + NAD+ <=> D-Ribulose 5-phosphate + CO2 + NADH + H+ (R10221, EC 1.1.1.343). Catalysed by 6-phosphogluconate dehydrogenase: Htur_3388.

[Reaction sequence 25]
1) Pyruvate <=> (R)-2-Methylmalate. Acetyl-CoA + Pyruvate + H2O <=> (R)-2-Methylmalate + CoA (R07399, EC 2.3.3.21). Catalysed by (R)-citramalate synthase: Htur_2489.
2) (R)-2-Methylmalate <=> 2-Methylmaleate. (R)-2-Methylmalate <=> 2-Methylmaleate + H2O (R03896, EC 4.2.1.35). Catalysed by 3-isopropylmalate/(R)-2-methylmalate dehydratase large subunit: Htur_2765; 3-isopropylmalate/(R)-2-methylmalate dehydratase small subunit: Htur_2764.
3) 2-Methylmaleate <=> D-erythro-3-Methylmalate. 2-Methylmaleate + H2O <=> D-erythro-3-Methylmalate (R03898, EC 4.2.1.35). Catalysed by 3-isopropylmalate/(R)-2-methylmalate dehydratase large subunit: Htur_2765; 3-isopropylmalate/(R)-2-methylmalate dehydratase small subunit: Htur_2764.
4) D-erythro-3-Methylmalate <=> 2-Oxobutanoate. 2-Oxobutanoate + CO2 + NADH + H+ <=> D-erythro-3-Methylmalate + NAD+ (R00994, EC 1.1.1.85). Catalysed by 3-isopropylmalate dehydrogenase: Htur_2762.

[Reaction sequence 26]
1) Glycine + Lipoylprotein <=> [Protein]-S8-aminomethyldihydrolipoyllysine + CO2 (R03425, EC 1.4.4.2). Catalysed by glycine cleavage system P protein (glycine dehydrogenase) subunit 1: Htur_2313, Htur_4143; glycine cleavage system P protein (glycine dehydrogenase) subunit 2: Htur_2314, Htur_4144.
2) [Protein]-S8-aminomethyldihydrolipoyllysine + Tetrahydrofolate <=> Dihydrolipoylprotein + 5,10-Methylenetetrahydrofolate + Ammonia (R04125, EC 2.1.2.10). Catalysed by glycine cleavage system T protein (aminomethyltransferase): Htur_2054, Htur_3469, Htur_4141.
3) Dihydrolipoylprotein <=> Lipoylprotein. Dihydrolipoylprotein + NAD+ <=> Lipoylprotein + NADH + H+ (R03815, EC 1.8.1.4). Catalysed by dihydrolipoyl dehydrogenase: Htur_3594, Htur_4147.
4) From the substrate of step 2: Glycine + Tetrahydrofolate <=> Ammonia + 5,10-Methylenetetrahydrofolate. Glycine + Tetrahydrofolate + NAD+ <=> 5,10-Methylenetetrahydrofolate + Ammonia + CO2 + NADH + H+ (R01221, EC 1.4.1.27). Catalysed by glycine cleavage system P protein (glycine dehydrogenase) subunit 1: Htur_2313, Htur_4143; glycine cleavage system P protein (glycine dehydrogenase) subunit 2: Htur_2314, Htur_4144; dihydrolipoyl dehydrogenase: Htur_3594, Htur_4147; glycine cleavage system T protein (aminomethyltransferase): Htur_2054, Htur_3469, Htur_4141; glycine cleavage system H protein: Htur_2055, Htur_4142.

[Reaction sequence 27]
1) 3-Methyl-2-oxobutanoic acid + Acetyl-CoA <=> alpha-Isopropylmalate. alpha-Isopropylmalate + CoA <=> Acetyl-CoA + 3-Methyl-2-oxobutanoic acid + H2O (R01213, EC 2.3.3.13). Catalysed by 2-isopropylmalate synthase: Htur_2770.
2) alpha-Isopropylmalate => (2R,3S)-3-Isopropylmalate. alpha-Isopropylmalate <=> 2-Isopropylmaleate + H2O (R03968, EC 4.2.1.33). Catalysed by 3-isopropylmalate/(R)-2-methylmalate dehydratase large subunit: Htur_2765; 3-isopropylmalate/(R)-2-methylmalate dehydratase small subunit: Htur_2764. Then: (2R,3S)-3-Isopropylmalate <=> 2-Isopropylmaleate + H2O (R04001, EC 4.2.1.33). Catalysed by 3-isopropylmalate/(R)-2-methylmalate dehydratase large subunit: Htur_2765; 3-isopropylmalate/(R)-2-methylmalate dehydratase small subunit: Htur_2764.
3) (2R,3S)-3-Isopropylmalate <=> 4-Methyl-2-oxopentanoate. (2R,3S)-3-Isopropylmalate + NAD+ <=> (2S)-2-Isopropyl-3-oxosuccinate + NADH + H+ (R04426, EC 1.1.1.85). Catalysed by 3-isopropylmalate dehydrogenase: Htur_2762. Then: 4-Methyl-2-oxopentanoate + CO2 <=> (2S)-2-Isopropyl-3-oxosuccinate (R01652). Non-enzymatic.

[Reaction sequence 28]
1) Siroheme <=> 12,18-Didecarboxysiroheme. Siroheme <=> 12,18-Didecarboxysiroheme + 2 CO2 (R12000, EC 4.1.1.111). Catalysed by siroheme decarboxylase: Htur_0511, Htur_3248.
2) 12,18-Didecarboxysiroheme <=> Fe-coproporphyrin III (R12001). Catalysed by Fe-coproporphyrin III synthase: Htur_1726.
3) Fe-coproporphyrin III <=> Heme. Fe-coproporphyrin III + 2 S-Adenosyl-L-methionine <=> Heme + 2 CO2 + 2 5'-Deoxyadenosine + 2 L-Methionine (R12002, EC 1.3.98.6). Catalysed by AdoMet-dependent heme synthase: Htur_1728. Alternatively: Fe-coproporphyrin III + 2 Hydrogen peroxide <=> Heme + 2 CO2 + 4 H2O (R11522, EC 1.3.98.5). Catalysed by hydrogen peroxide-dependent heme synthase: Htur_3475.

[Reaction sequence 29]
1) D-Fructose 6-phosphate <=> D-Glucosamine 6-phosphate. L-Glutamine + D-Fructose 6-phosphate <=> L-Glutamate + D-Glucosamine 6-phosphate (R00768, EC 2.6.1.16). Catalysed by glutamine---fructose-6-phosphate transaminase (isomerizing): Htur_1143, Htur_1224, Htur_2165, Htur_5108.
2) D-Glucosamine 6-phosphate <=> alpha-D-Glucosamine 1-phosphate. alpha-D-Glucosamine 1-phosphate <=> D-Glucosamine 6-phosphate (R02060, EC 5.4.2.10). Catalysed by phosphoglucosamine mutase: Htur_1344.
3) alpha-D-Glucosamine 1-phosphate <=> N-Acetyl-alpha-D-glucosamine 1-phosphate. Acetyl-CoA + alpha-D-Glucosamine 1-phosphate <=> CoA + N-Acetyl-alpha-D-glucosamine 1-phosphate (R05332, EC 2.3.1.157). Catalysed by UDP-N-acetylglucosamine diphosphorylase / glucose-1-phosphate thymidylyltransferase / UDP-N-acetylgalactosamine diphosphorylase / glucosamine-1-phosphate N-acetyltransferase / galactosamine-1-phosphate N-acetyltransferase: Htur_1202, Htur_5109.
4) N-Acetyl-alpha-D-glucosamine 1-phosphate <=> UDP-N-acetyl-alpha-D-glucosamine. UTP + N-Acetyl-alpha-D-glucosamine 1-phosphate <=> Diphosphate + UDP-N-acetyl-alpha-D-glucosamine (R00416, EC 2.7.7.23). Catalysed by UDP-N-acetylglucosamine diphosphorylase / glucose-1-phosphate thymidylyltransferase / UDP-N-acetylgalactosamine diphosphorylase / glucosamine-1-phosphate N-acetyltransferase / galactosamine-1-phosphate N-acetyltransferase: Htur_1202, Htur_5109.

[Reaction sequence 30]
1) 5-(2-Hydroxyethyl)-4-methylthiazole <=> 4-Methyl-5-(2-phosphooxyethyl)thiazole. ATP + 5-(2-Hydroxyethyl)-4-methylthiazole <=> ADP + 4-Methyl-5-(2-phosphooxyethyl)thiazole (R04448, EC 2.7.1.50). Catalysed by hydroxyethylthiazole kinase: Htur_0247.
2) New starting compound: 4-Amino-5-hydroxymethyl-2-methylpyrimidine <=> 4-Amino-2-methyl-5-(phosphooxymethyl)pyrimidine. ATP + 4-Amino-5-hydroxymethyl-2-methylpyrimidine <=> ADP + 4-Amino-2-methyl-5-(phosphooxymethyl)pyrimidine (R03471, EC 2.7.1.49). Catalysed by hydroxymethylpyrimidine kinase / phosphomethylpyrimidine kinase / thiamine-phosphate diphosphorylase: Htur_3232.
3) 4-Amino-2-methyl-5-(phosphooxymethyl)pyrimidine <=> 4-Amino-5-hydroxymethyl-2-methylpyrimidine diphosphate. Reaction R04509 (Htur_3232), as in step 4 of reaction sequence 21.
4) 4-Amino-5-hydroxymethyl-2-methylpyrimidine diphosphate + 4-Methyl-5-(2-phosphooxyethyl)thiazole <=> Thiamin monophosphate. 4-Amino-5-hydroxymethyl-2-methylpyrimidine diphosphate + 4-Methyl-5-(2-phosphooxyethyl)thiazole <=> Diphosphate + Thiamin monophosphate (R03223, EC 2.5.1.3). Catalysed by thiamine-phosphate pyrophosphorylase: Htur_0246; hydroxymethylpyrimidine kinase / phosphomethylpyrimidine kinase / thiamine-phosphate diphosphorylase: Htur_3232.

[Reaction sequence 31]
1) Dimethylallyl diphosphate + Isopentenyl diphosphate <=> Geranyl diphosphate. Dimethylallyl diphosphate + Isopentenyl diphosphate <=> Diphosphate + Geranyl diphosphate (R01658, EC 2.5.1.1). Catalysed by geranylgeranyl diphosphate synthase, type I: Htur_2538, Htur_3335.
2) Geranyl diphosphate + Isopentenyl diphosphate <=> trans,trans-Farnesyl diphosphate. Geranyl diphosphate + Isopentenyl diphosphate <=> Diphosphate + trans,trans-Farnesyl diphosphate (R02003, EC 2.5.1.10). Catalysed by geranylgeranyl diphosphate synthase, type I: Htur_2538, Htur_3335.
3) trans,trans-Farnesyl diphosphate + Isopentenyl diphosphate <=> Geranylgeranyl diphosphate. trans,trans-Farnesyl diphosphate + Isopentenyl diphosphate <=> Diphosphate + Geranylgeranyl diphosphate (R02061, EC 2.5.1.29). Catalysed by geranylgeranyl diphosphate synthase, type I: Htur_2538, Htur_3335.

[Reaction sequence 32]
1) L-Glutamate <=> L-Glutamyl 5-phosphate. ATP + L-Glutamate <=> ADP + L-Glutamyl 5-phosphate (R00239, EC 2.7.2.11). Catalysed by glutamate 5-kinase: Htur_2208.
2) L-Glutamyl 5-phosphate <=> L-Glutamate 5-semialdehyde. L-Glutamate 5-semialdehyde + Orthophosphate + NADP+ <=> L-Glutamyl 5-phosphate + NADPH + H+ (R03313, EC 1.2.1.41). Catalysed by glutamate-5-semialdehyde dehydrogenase: Htur_2209.
3) L-Glutamate 5-semialdehyde <=> (S)-1-Pyrroline-5-carboxylate. L-Glutamate 5-semialdehyde <=> (S)-1-Pyrroline-5-carboxylate + H2O (R03314). Non-enzymatic.
4) (S)-1-Pyrroline-5-carboxylate <=> L-Proline. L-Proline + NADP+ <=> (S)-1-Pyrroline-5-carboxylate + NADPH + H+ (R01251, EC 1.5.1.2). Catalysed by pyrroline-5-carboxylate reductase: Htur_2207.

[Reaction sequence 33]
1) Propanoyl-CoA <=> (S)-Methylmalonyl-CoA. ATP + Propanoyl-CoA + HCO3- <=> ADP + Orthophosphate + (S)-Methylmalonyl-CoA (R01859, EC 6.4.1.3). Catalysed by acetyl-CoA/propionyl-CoA/long-chain acyl-CoA carboxylase, biotin carboxylase, biotin carboxyl carrier protein: Htur_1729; acetyl-CoA/propionyl-CoA carboxylase carboxyl transferase subunit: Htur_1735; acetyl-CoA/propionyl-CoA carboxylase, PccX subunit: Htur_1734.
2) (S)-Methylmalonyl-CoA <=> (R)-Methylmalonyl-CoA. (R)-Methylmalonyl-CoA <=> (S)-Methylmalonyl-CoA (R02765, EC 5.1.99.1). Catalysed by methylmalonyl-CoA/ethylmalonyl-CoA epimerase: Htur_1989, Htur_2875.
3) (R)-Methylmalonyl-CoA <=> Succinyl-CoA (R00833, EC 5.4.99.2). Catalysed by methylmalonyl-CoA mutase, N-terminal domain: Htur_1102, Htur_1992, Htur_3831, Htur_4362; methylmalonyl-CoA mutase, C-terminal domain: Htur_0900, Htur_3836, Htur_4360.

[Reaction sequence 34]
1) Pyruvate + Thiamin diphosphate => 2-(alpha-Hydroxyethyl)thiamine diphosphate. Pyruvate + Thiamin diphosphate <=> 2-(alpha-Hydroxyethyl)thiamine diphosphate + CO2 (R00014, EC 1.2.4.1, 2.2.1.6). Catalysed by pyruvate dehydrogenase E1 component subunit alpha: Htur_3008, Htur_3597; pyruvate dehydrogenase E1 component subunit beta: Htur_3596; acetolactate synthase I/II/III large subunit: Htur_0734, Htur_2769, Htur_2877, Htur_4383, Htur_4459; acetolactate synthase I/III small subunit: Htur_2768.
2) 2-(alpha-Hydroxyethyl)thiamine diphosphate + Enzyme N6-(lipoyl)lysine <=> [Dihydrolipoyllysine-residue acetyltransferase] S-acetyldihydrolipoyllysine + Thiamin diphosphate (R03270, EC 1.2.4.1). Catalysed by pyruvate dehydrogenase E1 component subunit alpha: Htur_3008, Htur_3597; pyruvate dehydrogenase E1 component subunit beta: Htur_3596.
3) [Dihydrolipoyllysine-residue acetyltransferase] S-acetyldihydrolipoyllysine => Acetyl-CoA + Enzyme N6-(dihydrolipoyl)lysine. Acetyl-CoA + Enzyme N6-(dihydrolipoyl)lysine <=> CoA + [Dihydrolipoyllysine-residue acetyltransferase] S-acetyldihydrolipoyllysine (R02569, EC 2.3.1.12). Catalysed by pyruvate dehydrogenase E2 component (dihydrolipoyllysine-residue acetyltransferase): Htur_3595.
* Alternative to steps 1-3: Pyruvate <=> Acetyl-CoA. Pyruvate + CoA + NAD+ <=> Acetyl-CoA + CO2 + NADH + H+ (R00209, EC 1.2.1.104). Catalysed by pyruvate dehydrogenase E1 component subunit alpha: Htur_3008, Htur_3597; pyruvate dehydrogenase E1 component subunit beta: Htur_3596; dihydrolipoyl dehydrogenase: Htur_3594, Htur_4147; pyruvate dehydrogenase E2 component (dihydrolipoyllysine-residue acetyltransferase): Htur_3595. Alternatively: 2 Reduced ferredoxin + Acetyl-CoA + CO2 + 2 H+ <=> 2 Oxidized ferredoxin + Pyruvate + CoA (R01196, EC 1.2.7.1, 1.2.7.11). Catalysed by pyruvate ferredoxin oxidoreductase alpha subunit: Htur_1442; pyruvate ferredoxin oxidoreductase beta subunit: Htur_1443; 2-oxoglutarate/2-oxoacid ferredoxin oxidoreductase subunit alpha: Htur_1986; 2-oxoglutarate/2-oxoacid ferredoxin oxidoreductase subunit beta: Htur_1985.
4) Enzyme N6-(dihydrolipoyl)lysine <=> Enzyme N6-(lipoyl)lysine. Reaction R07618 (Htur_3594, Htur_4147), as in step 6 of reaction sequence 2.

[Reaction sequence 35]
1) Phosphatidylethanolamine <=> Phosphatidyl-N-methylethanolamine. S-Adenosyl-L-methionine + Phosphatidylethanolamine <=> S-Adenosyl-L-homocysteine + Phosphatidyl-N-methylethanolamine (R02056, EC 2.1.1.17). Catalysed by phosphatidylethanolamine/phosphatidyl-N-methylethanolamine N-methyltransferase: Htur_1468, Htur_2676.
2) Phosphatidyl-N-methylethanolamine <=> Phosphatidyl-N-dimethylethanolamine. S-Adenosyl-L-methionine + Phosphatidyl-N-methylethanolamine <=> S-Adenosyl-L-homocysteine + Phosphatidyl-N-dimethylethanolamine (R03424, EC 2.1.1.71). Catalysed by phosphatidylethanolamine/phosphatidyl-N-methylethanolamine N-methyltransferase: Htur_1468, Htur_2676.
3) Phosphatidyl-N-dimethylethanolamine <=> Phosphatidylcholine. S-Adenosyl-L-methionine + Phosphatidyl-N-dimethylethanolamine <=> S-Adenosyl-L-homocysteine + Phosphatidylcholine (R01320, EC 2.1.1.71). Catalysed by phosphatidylethanolamine/phosphatidyl-N-methylethanolamine N-methyltransferase: Htur_1468, Htur_2676.

[Reaction sequence 36]
1) Carbamoyl phosphate + L-Ornithine <=> L-Citrulline. Carbamoyl phosphate + L-Ornithine <=> Orthophosphate + L-Citrulline (R01398, EC 2.1.3.3). Catalysed by ornithine carbamoyltransferase: Htur_0323.
2) L-Citrulline + L-Aspartate <=> N-(L-Arginino)succinate. ATP + L-Citrulline + L-Aspartate <=> AMP + Diphosphate + N-(L-Arginino)succinate (R01954, EC 6.3.4.5). Catalysed by argininosuccinate synthase: Htur_0331.
3) N-(L-Arginino)succinate <=> L-Arginine + Fumarate. N-(L-Arginino)succinate <=> Fumarate + L-Arginine (R01086, EC 4.3.2.1). Catalysed by argininosuccinate lyase: Htur_0330.

[Reaction sequence 37]
1) L-Serine <=> O-Acetyl-L-serine. L-Serine + Acetyl-CoA <=> O-Acetyl-L-serine + CoA (R00586, EC 2.3.1.30). Catalysed by serine O-acetyltransferase: Htur_3747, Htur_3971, Htur_4975.
2) O-Acetyl-L-serine + Hydrogen sulfide <=> L-Cysteine. O-Acetyl-L-serine + Hydrogen sulfide <=> L-Cysteine + Acetate (R00897, EC 2.5.1.47). Catalysed by cysteine synthase: Htur_0783, Htur_1674.

[Reaction sequence 38]
1) Nitrate <=> Nitrite. Nitrite + Acceptor + H2O <=> Nitrate + Reduced acceptor (R00798, EC 1.7.99.-). Catalysed by nitrate reductase / nitrite oxidoreductase, alpha subunit: Htur_1649; nitrate reductase / nitrite oxidoreductase, beta subunit: Htur_1650; assimilatory nitrate reductase catalytic subunit: Htur_0169.
2) Nitrite <=> Ammonia. Ammonia + 2 H2O + 6 Oxidized ferredoxin <=> Nitrite + 6 Reduced ferredoxin + 6 H+ (R00790, EC 1.7.7.1). Catalysed by ferredoxin-nitrite reductase: Htur_0174, Htur_0241, Htur_2855, Htur_3039.

[Reaction sequence 39 (genes listed for only part of it)]
1) Palmitoyl-CoA <=> trans-Hexadec-2-enoyl-CoA. Palmitoyl-CoA + FAD <=> trans-Hexadec-2-enoyl-CoA + FADH2 (R01279, EC 1.3.8.7). Catalysed by acyl-CoA dehydrogenase: Htur_0010, Htur_0503, Htur_0944, Htur_2326, Htur_2346, Htur_3800.
2) trans-Hexadec-2-enoyl-CoA <=> (S)-3-Hydroxyhexadecanoyl-CoA. Reaction R04738. No gene is listed for this step.
3) (S)-3-Hydroxyhexadecanoyl-CoA <=> 3-Oxopalmitoyl-CoA. Reaction R04737. No gene is listed for this step.
4) 3-Oxopalmitoyl-CoA <=> Tetradecanoyl-CoA + Acetyl-CoA. Tetradecanoyl-CoA + Acetyl-CoA <=> CoA + 3-Oxopalmitoyl-CoA (R03991, EC 2.3.1.16). Catalysed by acetyl-CoA acyltransferase: Htur_0389, Htur_1431.
5) Tetradecanoyl-CoA <=> trans-Tetradec-2-enoyl-CoA. Tetradecanoyl-CoA + FAD <=> trans-Tetradec-2-enoyl-CoA + FADH2 (R03990, EC 1.3.8.7). Catalysed by acyl-CoA dehydrogenase: Htur_0010, Htur_0503, Htur_0944, Htur_2326, Htur_2346, Htur_3800.
6) trans-Tetradec-2-enoyl-CoA <=> (S)-3-Hydroxytetradecanoyl-CoA. Reaction R04740. No gene is listed for this step.
7) (S)-3-Hydroxytetradecanoyl-CoA <=> 3-Oxotetradecanoyl-CoA. Reaction R04739. No gene is listed for this step.
8) 3-Oxotetradecanoyl-CoA <=> Lauroyl-CoA + Acetyl-CoA. Lauroyl-CoA + Acetyl-CoA <=> CoA + 3-Oxotetradecanoyl-CoA (R03858, EC 2.3.1.16). Catalysed by acetyl-CoA acyltransferase: Htur_0389, Htur_1431.
9) Lauroyl-CoA <=> 2-trans-Dodecenoyl-CoA. Lauroyl-CoA + FAD <=> 2-trans-Dodecenoyl-CoA + FADH2 (R03857, EC 1.3.8.7). Catalysed by acyl-CoA dehydrogenase: Htur_0010, Htur_0503, Htur_0944, Htur_2326, Htur_2346, Htur_3800.
10) 2-trans-Dodecenoyl-CoA <=> (S)-3-Hydroxydodecanoyl-CoA. Reaction R04170. No gene is listed for this step.
11) (S)-3-Hydroxydodecanoyl-CoA <=> 3-Oxododecanoyl-CoA. Reaction R04741. No gene is listed for this step.
12) 3-Oxododecanoyl-CoA <=> Decanoyl-CoA + Acetyl-CoA. Decanoyl-CoA + Acetyl-CoA <=> CoA + 3-Oxododecanoyl-CoA (R04742, EC 2.3.1.16). Catalysed by acetyl-CoA acyltransferase: Htur_0389, Htur_1431.
13) Decanoyl-CoA <=> trans-Dec-2-enoyl-CoA. Decanoyl-CoA + FAD <=> trans-Dec-2-enoyl-CoA + FADH2 (R04754, EC 1.3.8.7). Catalysed by acyl-CoA dehydrogenase: Htur_0010, Htur_0503, Htur_0944, Htur_2326, Htur_2346, Htur_3800.
14) trans-Dec-2-enoyl-CoA <=> (S)-Hydroxydecanoyl-CoA. Reaction R04744. No gene is listed for this step.
15) (S)-Hydroxydecanoyl-CoA <=> 3-Oxodecanoyl-CoA. Reaction R04743. No gene is listed for this step.
16) 3-Oxodecanoyl-CoA <=> Octanoyl-CoA + Acetyl-CoA. Octanoyl-CoA + Acetyl-CoA <=> CoA + 3-Oxodecanoyl-CoA (R03778, EC 2.3.1.16). Catalysed by acetyl-CoA acyltransferase: Htur_0389, Htur_1431.
17) Octanoyl-CoA <=> trans-Oct-2-enoyl-CoA. Octanoyl-CoA + FAD <=> trans-Oct-2-enoyl-CoA + FADH2 (R03777, EC 1.3.8.7). Catalysed by acyl-CoA dehydrogenase: Htur_0010, Htur_0503, Htur_0944, Htur_2326, Htur_2346, Htur_3800.
18) trans-Oct-2-enoyl-CoA <=> (S)-3-Hydroxyoctanoyl-CoA. Reaction R04746. No gene is listed for this step.
19) (S)-3-Hydroxyoctanoyl-CoA <=> 3-Oxooctanoyl-CoA. Reaction R04745. No gene is listed for this step.
20) 3-Oxooctanoyl-CoA <=> Hexanoyl-CoA + Acetyl-CoA. Hexanoyl-CoA + Acetyl-CoA <=> CoA + 3-Oxooctanoyl-CoA (R04747, EC 2.3.1.16). Catalysed by acetyl-CoA acyltransferase: Htur_0389, Htur_1431.
21) Hexanoyl-CoA <=> trans-Hex-2-enoyl-CoA. Hexanoyl-CoA + FAD <=> trans-Hex-2-enoyl-CoA + FADH2 (R04751, EC 1.3.8.7). Catalysed by acyl-CoA dehydrogenase: Htur_0010, Htur_0503, Htur_0944, Htur_2326, Htur_2346, Htur_3800.
22) trans-Hex-2-enoyl-CoA <=> (S)-Hydroxyhexanoyl-CoA. Reaction R04749. No gene is listed for this step.
23) (S)-Hydroxyhexanoyl-CoA <=> 3-Oxohexanoyl-CoA. Reaction R04748. No gene is listed for this step.
24) 3-Oxohexanoyl-CoA <=> Butanoyl-CoA + Acetyl-CoA. Acetyl-CoA + Butanoyl-CoA <=> CoA + 3-Oxohexanoyl-CoA (R01177, EC 2.3.1.16, 2.3.1.9). Catalysed by acetyl-CoA C-acetyltransferase: Htur_0896, Htur_1277, Htur_1711, Htur_1926, Htur_2242, Htur_2721, Htur_3781, Htur_3786, Htur_4195, Htur_4421, Htur_5165; acetyl-CoA acyltransferase: Htur_0389, Htur_1431.

This pathway is Metabolic pathways - Haloterrigena turkmenica.
KEGG pathway htu01100
